staphyloxanthin biosynthesis in an organism or community that the file does not name
Subsystem of metaCycRxns (SysBioChalmers/RAVEN), a genome-scale metabolic model of an organism or community that the file does not name. It holds 9 reactions.

1. Farnesyl-diphosphate:farnesyl-diphosphate farnesyltransferase, EC 2.5.1.103
   2 Farnesyldiphosphate => Presqualene diphosphate + PPi
   Evidence: PMID 12426357, 16020541, 16269684

2. 4,4'-diapophytoene synthase
   Presqualene diphosphate => Dehydrosqualene + PPi
   Evidence: PMID 12426357, 16020541, 16269684

3. 15-cis-4,4'-diapophytoene:FAD oxidoreductase
   Dehydrosqualene + FAD + H+ => (6E,8E,10E,12E,14E,18E)-2,6,10,15,19,23-hexamethyltetracosa-2,6,8,10,12,14,18,22-octaene + FADH2
   Evidence: PMID 11566453, 8002598

4. 15-cis-4,4'-diapophytoene:FAD oxidoreductase
   (6E,8E,10E,12E,14E,18E)-2,6,10,15,19,23-hexamethyltetracosa-2,6,8,10,12,14,18,22-octaene + FAD + H+ => (6E,8E,10E,12E,14E,16E,18E)-2,6,10,15,19,23-hexamethyltetracosa-2,6,8,10,12,14,16,18,22-nonaene + FADH2

5. 4,4prime-diapophytoene desaturase
   (6E,8E,10E,12E,14E,16E,18E)-2,6,10,15,19,23-hexamethyltetracosa-2,6,8,10,12,14,16,18,22-nonaene + FAD + H+ => 4,4'-Diaponeurosporene + FADH2

6. diaponeurosporene oxygenase
   4,4'-Diaponeurosporene + 2 A(H2) + 2 O2 => 2 an oxidized electron carrier + (2E,4E,6E,8E,10E,12E,14E,16E,18E)-2,6,10,15,19,23-hexamethyltetracosa-2,4,6,8,10,12,14,16,18,22-decaenal + 3 H2O

7. 4,4'-diaponeurosporenal dehydrogenase
   (2E,4E,6E,8E,10E,12E,14E,16E,18E)-2,6,10,15,19,23-hexamethyltetracosa-2,4,6,8,10,12,14,16,18,22-decaenal + NAD + H2O => 4,4'-Diaponeurosporenic acid + NADH + 2 H+

8. RXN-9308
   4,4'-Diaponeurosporenic acid + NDP-glucoses => Glycosyl-4,4'-diaponeurosporenoate + Nucleoside-Diphosphates

9. rxn11685
   12-methyltetradecanoyl-coA + Glycosyl-4,4'-diaponeurosporenoate => CoA + Staphyloxanthin